AGORA2 Bacteroides xylanisolvens CL03T12C04: Drug metabolism
Organism: Bacteroides xylanisolvens CL03T12C04
181 reactions and 3 genes.

reaction | equation | compartment | EC | gene rule | PMID
1-hydroxy S-ibuprofen beta-glucuronidase  extracellular, periplasmatic | 1-hydroxy S-ibuprofen-glucuronide + Water -> 1-hydroxy S-ibuprofen + D-glucuronate + proton | periplasm | - | - | -
1-OH-midazolam-glucuronide beta-glucuronidase  extracellular, periplasmatic | 1-OH-midazolam-glucuronide + Water -> 1-OH-midazolam + D-glucuronate | periplasm | - | - | -
2-hydroxy-atorvastatin-acyl-glucuronide beta-glucuronidase  extracellular, periplasmatic | 2-hydroxy-atorvastatin-acyl-glucuronide + Water -> 2-hydroxy-atorvastatin-acid / ortho-hydroxy-atorvastatin acid + D-glucuronate + proton | periplasm | - | - | -
2-hydroxy-atorvastatin-lactone-glucuronide beta-glucuronidase  extracellular, periplasmatic | 2-hydroxy-atorvastatin-lactone-glucuronide + Water -> 2-hydroxy-atorvastatin-lactone / ortho-hydroxy-atorvastatin lactone + D-glucuronate | periplasm | - | - | -
2-hydroxy-S-ibuprofen beta-glucuronidase  extracellular, periplasmatic | 2-hydroxy S-ibuprofen-glucuronide + Water -> 2-hydroxy-S-ibuprofen + D-glucuronate + proton | periplasm | - | - | -
2-Hydroxy Carbamazepine Glucuronide beta-glucuronidase  extracellular, periplasmatic | 2-Hydroxy Carbamazepine Glucuronide + Water -> 2-Hydroxycarbamazepine + D-glucuronate | periplasm | - | - | -
2-Hydroxymetronidazole Glucuronide beta-glucuronidase  extracellular, periplasmatic | 2-Hydroxymetronidazole Glucuronide + Water -> 2-Hydroxymetronidazole + D-glucuronate | periplasm | - | - | -
3-hydroxy S-ibuprofen beta-glucuronidase  extracellular, periplasmatic | 3-hydroxy S-ibuprofen-glucuronide + Water -> 3-hydroxy S-ibuprofen + D-glucuronate + proton | periplasm | - | - | -
3-Hydroxy Carbamazepine Glucuronide beta-glucuronidase  extracellular, periplasmatic | 3-Hydroxy Carbamazepine Glucuronide + Water -> 3-Hydroxycarbamazepine + D-glucuronate | periplasm | - | - | -
3-Hydroxydesloratadine Glucuronide beta-glucuronidase  extracellular, periplasmatic | 3-Hydroxydesloratadine Glucuronide + Water -> 3-Hydroxydesloratadine + D-glucuronate | periplasm | - | - | -
3-Hydroxy N-Desethylamiodarone Glucuronide (3-Hydroxy_MDEA_Glc) (M15) beta-glucuronidase  extracellular, periplasmatic | 3-Hydroxy N-Desethylamiodarone Glucuronide (3-Hydroxy_MDEA_Glc) (M15) + Water -> 3-Hydroxy N-Desethylamiodarone (3-Hydroxy_MDEA) (M8) + D-glucuronate | periplasm | - | - | -
3-Hydroxymorphinan O-Glucuronide beta-glucuronidase  extracellular, periplasmatic | 3-Hydroxymorphinan O-Glucuronide + Water -> 3-Hydroxymorphinan + D-glucuronate | periplasm | - | - | -
4-Dehydroxytempol 1-O-Glucuronide beta-glucuronidase  extracellular, periplasmatic | 4-Dehydroxytempol 1-O-Glucuronide + Water -> 4-Dehydroxytempol + D-glucuronate + proton | periplasm | - | - | -
4-OH-midazolam-glucuronide beta-glucuronidase  extracellular, periplasmatic | 4-OH-midazolam-glucuronide + Water -> 4-OH-midazolam + D-glucuronate | periplasm | - | - | -
4-Hydroxydiclofenac Glucuronide beta-glucuronidase  extracellular, periplasmatic | 4-Hydroxydiclofenac Glucuronide + Water -> 4-Hydroxydiclofenac + D-glucuronate + proton | periplasm | - | - | -
4-Hydroxybenzyl Ketoprofen Glucuronide beta-glucuronidase  extracellular, periplasmatic | 4-Hydroxybenzyl Ketoprofen Glucuronide + Water -> 4-Hydroxybenzyl Ketoprofen + D-glucuronate + proton | periplasm | - | - | -
4-Hydroxy Levamisole Glucuronide beta-glucuronidase  extracellular, periplasmatic | 4-Hydroxy Levamisole Glucuronide + Water -> 4-Hydroxy Levamisole (M1) + D-glucuronate | periplasm | - | - | -
4-Hydroxymethamphetamine Glucuronide beta-glucuronidase  extracellular, periplasmatic | 4-Hydroxymethamphetamine Glucuronide + Water -> 4-Hydroxymethamphetamine + D-glucuronate + proton | periplasm | - | - | -
4-Hydroxypropranolol Glucuronide beta-glucuronidase  extracellular, periplasmatic | 4-Hydroxypropranolol Glucuronide + Water -> 4-Hydroxypropanolol + D-glucuronate | periplasm | - | - | -
4-Hydroxy Triazolam Glucuronide beta-glucuronidase  extracellular, periplasmatic | 4-Hydroxy Triazolam Glucuronide + Water -> 4-Hydroxytriazolam + D-glucuronate | periplasm | - | - | -
4-Hydroxyvoriconazole Glucuronide beta-glucuronidase  extracellular, periplasmatic | 4-Hydroxyvoriconazole Glucuronide + Water -> 4-Hydroxyvoriconazole + D-glucuronate + proton | periplasm | - | - | -
5-hydroxy-fluvastatin-glucuronide beta-glucuronidase  extracellular, periplasmatic | 5-hydroxy-fluvastatin-glucuronide + Water -> 5-hydroxy-fluvastatin + D-glucuronate | periplasm | - | - | -
5-Hydroxy-Sulfapyridine-O-Glucuronide beta-glucuronidase  extracellular, periplasmatic | 5-Hydroxy-Sulfapyridine-O-Glucuronide + Water -> 5-Hydroxy-Sulfapyridine + D-glucuronate + proton | periplasm | - | - | -
6-beta-OH-gliclazide-glucuronide beta-glucuronidase  extracellular, periplasmatic | 6-beta-OH-gliclazide-glucuronide + Water -> 6-beta-OH-gliclazide + D-glucuronate | periplasm | - | - | -
6-hydroxy-fluvastatin-glucuronide beta-glucuronidase  extracellular, periplasmatic | 6-hydroxy-fluvastatin-glucuronide + Water -> 6-hydroxy-fluvastatin + D-glucuronate | periplasm | - | - | -
7-beta-OH-gliclazide beta-glucuronidase  extracellular, periplasmatic | 7-beta-OH-gliclazide-glucuronide + Water -> 7-beta-OH-gliclazide + D-glucuronate | periplasm | - | - | -
7-hydroxy-Efavirenz Glucuronide beta-glucuronidase  extracellular, periplasmatic | 7-hydroxy-Efavirenz Glucuronide + Water -> 7-hydroxy-Efavirenz + D-glucuronate + proton | periplasm | - | - | -
8 14-Dihydroxyefavirenz Glucuronide beta-glucuronidase  extracellular, periplasmatic | 8,14-Dihydroxyefavirenz Glucuronide + Water -> 8,14-Dihydroxyefavirenz + D-glucuronate + proton | periplasm | - | - | -
8-hydroxy-Efavirenz Glucuronide beta-glucuronidase  extracellular, periplasmatic | 8-hydroxy-Efavirenz Glucuronide + Water -> 8-hydroxy-Efavirenz + D-glucuronate + proton | periplasm | - | - | -
Acetaminophen glucuronide beta-glucuronidase  extracellular, periplasmatic | Acetaminophen glucuronide + Water -> acetaminophen/ paracetamol + D-glucuronate | periplasm | - | - | -
Acetaminophen Glucuronide beta-glucuronidase  extracellular, periplasmatic | Acetaminophen Glucuronide + Water -> acetaminophen/ paracetamol + D-glucuronate | periplasm | - | - | -
Acetyl 4-Aminobenzoylglycine Glucuronide beta-glucuronidase  extracellular, periplasmatic | Acetyl 4-Aminobenzoylglycine Glucuronide + Water -> Acetyl 4-Aminobenzoylglycine + D-glucuronate | periplasm | - | - | -
Glycerone Phosphate Phosphohydrolase (Fostamatinib), periplasmatic | O2 [periplasm] + R788 (Fostamatinib) [periplasm] -> Carbon dioxide [periplasm] + proton [cytosol] + hydrogenphosphate [cytosol] + R406 [periplasm] | several | - | - | -
4-Hydroxyalprazolam Glucuronide beta-glucuronidase  extracellular, periplasmatic | 4-Hydroxyalprazolam Glucuronide + Water -> 4-Hydroxyalprazolam + D-glucuronate | periplasm | - | - | -
Alpha-Hydroxyalprazolam Glucuronide beta-glucuronidase  extracellular, periplasmatic | Alpha-Hydroxyalprazolam Glucuronide + Water -> Alpha-Hydroxyalprazolam + D-glucuronate | periplasm | - | - | -
Desmethylalfentanil Glucuronide (AM14 Glucuronide) beta-glucuronidase  extracellular, periplasmatic | Desmethylalfentanil Glucuronide (AM14 Glucuronide) + Water -> Desmethylalfentanil (AM14) + D-glucuronate + proton | periplasm | - | - | -
AM1c-glucuronide (cyclosporine) beta-glucuronidase  extracellular, periplasmatic | AM1c-glucuronide (cyclosporine) + Water -> AM1c (cyclosporine) + D-glucuronate | periplasm | - | - | -
N-(4-Hydroxyphenyl)Propanamide Glucuronide (AM5 Glucuronide) beta-glucuronidase  extracellular, periplasmatic | N-(4-Hydroxyphenyl)Propanamide Glucuronide (AM5 Glucuronide) + Water -> N-(4-Hydroxyphenyl)Propanamide (AM5) + D-glucuronate + proton | periplasm | - | - | -
Desmethylnoralfentanil Glucuronide (AM6 Glucuronide) beta-glucuronidase  extracellular, periplasmatic | Desmethylnoralfentanil Glucuronide (AM6 Glucuronide) + Water -> Desmethylnoralfentanil (AM6) + D-glucuronate + proton | periplasm | - | - | -
Carboxylamiodarone Glucuronide (M19) beta-glucuronidase  extracellular, periplasmatic | Carboxylamiodarone Glucuronide (M19) + Water -> Carboxylamiodarone (M12) + D-glucuronate + proton | periplasm | - | - | -
Amiodarone Glucuronide (M16) beta-glucuronidase  extracellular, periplasmatic | Amiodarone Glucuronide (M16) + Water -> Amiodarone + D-glucuronate + proton | periplasm | - | - | -
Amantadine M6 Glucuronide beta-glucuronidase  extracellular, periplasmatic | Amantadine M6 Glucuronide + Water -> Oxidation Product Of M3 M6 + D-glucuronate | periplasm | - | - | -
4-Aminobenzoylglycine Glucuronide beta-glucuronidase  extracellular, periplasmatic | 4-Aminobenzoylglycine Glucuronide + Water -> 4-Aminobenzoylglycine + D-glucuronate | periplasm | - | - | -
atorvastatin-acyl-glucuronide / G2 beta-glucuronidase  extracellular, periplasmatic | atorvastatin-acyl-glucuronide / G2 -> atorvastatin-lactone + D-glucuronate | periplasm | - | - | -
atorvastatin-ether-glucuronide -G1 beta-glucuronidase  extracellular, periplasmatic | atorvastatin-ether-glucuronide -G1 + 2 Water -> atorvastatin-acid + 2 D-glucuronate | periplasm | - | - | -
atorvastatin-lactone-ether-glucuronide / G3 beta-glucuronidase  extracellular, periplasmatic | atorvastatin-lactone-ether-glucuronide / G3 + Water -> atorvastatin-lactone + D-glucuronate | periplasm | - | - | -
Bis-(P-Hydroxy-Phenyl)-Pyridyl-2-Methane Glucuronide beta-glucuronidase  extracellular, periplasmatic | Bis-(P-Hydroxy-Phenyl)-Pyridyl-2-Methane Glucuronide + Water -> (Bis-(P-Hydroxyphenyl)-Pyridyl-2-Methane + D-glucuronate + proton | periplasm | - | - | -
BILR M10 beta-glucuronidase  extracellular, periplasmatic | BILR M10 + Water -> BILR 355 + D-glucuronate + proton | periplasm | - | - | -
BILR M12 beta-glucuronidase  extracellular, periplasmatic | BILR M12 + Water -> BILR M7 + D-glucuronate + proton | periplasm | - | - | -
BILR M15 beta-glucuronidase  extracellular, periplasmatic | BILR M15 + Water -> BILR M14 + D-glucuronate + proton | periplasm | - | - | -
BILR M16 beta-glucuronidase  extracellular, periplasmatic | BILR M16 + Water -> BILR 355 + D-glucuronate + proton | periplasm | - | - | -
Bosentan Glucuronide beta-glucuronidase  extracellular, periplasmatic | Bosentan Glucuronide + Water -> Bosentan + D-glucuronate + proton | periplasm | - | - | -
Benzoic acid glucuronide beta-glucuronidase  extracellular, periplasmatic | Benzoic Acid Glucuronide + Water -> benzoate + D-glucuronate + proton | periplasm | - | - | -
Chloramphenicol Microbiota nitroreduction | Chloramphenicol + proton + Nicotinamide adenine dinucleotide phosphate - reduced <-> Water + Nicotinamide adenine dinucleotide phosphate + Nitrosochloramphenicol | cytosol | - | 997892.3.1437.peg | -
S-carboxy ibuprofen beta-glucuronidase  extracellular, periplasmatic | S-carboxy ibuprofen glucuronide + Water -> S-carboxy ibuprofen + D-glucuronate + proton | periplasm | - | - | -
Carbamazepine Glucuronide beta-glucuronidase  extracellular, periplasmatic | Carbamazepine Glucuronide + Water -> Carbamazepine + D-glucuronate | periplasm | - | - | -
CD6168 Glucuronide beta-glucuronidase  extracellular, periplasmatic | CD6168 Glucuronide + Water -> CD6168 + D-glucuronate + 2 proton | periplasm | - | - | -
Chloramphenicol 3-Glucuronide beta-glucuronidase  extracellular, periplasmatic | Chloramphenicol 3-Glucuronide + Water -> Chloramphenicol + D-glucuronate | periplasm | - | - | -
Carboxycelecoxib Glucuronide beta-glucuronidase  extracellular, periplasmatic | Carboxycelecoxib Glucuronide + Water -> Carboxycelecoxib + D-glucuronate + proton | periplasm | - | - | -
Celecoxib Glucuronide beta-glucuronidase  extracellular, periplasmatic | Celecoxib Glucuronide + Water -> Celecoxib + D-glucuronate | periplasm | - | - | -
Clopidogrel Acyl-Beta-D-Glucuronide beta-glucuronidase  extracellular, periplasmatic | Clopidogrel Acyl-Beta-D-Glucuronide + Water -> Clopidogrel Carboxylic Acid + D-glucuronate | periplasm | - | - | -
cerivastatin-M1-glucuronide beta-glucuronidase  extracellular, periplasmatic | cerivastatin-M1-glucuronide + Water -> cerivastatin-M1 + D-glucuronate | periplasm | - | - | -
cerivastatin-M23-glucuronide beta-glucuronidase  extracellular, periplasmatic | cerivastatin-M23-glucuronide + Water -> cerivastatin-M23 + D-glucuronate | periplasm | - | - | -
Clonazepam Microbiota nitroreduction | Clonazepam + 3 proton + 3 Nicotinamide adenine dinucleotide phosphate - reduced <-> 7-Aminoclonazepam + 2 Water + 3 Nicotinamide adenine dinucleotide phosphate | cytosol | - | 997892.3.1437.peg | -
Deaminated Amiodarone Glucuronide (M14) beta-glucuronidase  extracellular, periplasmatic | Deaminated Amiodarone Glucuronide (M14) + Water -> Deaminated Amiodarone (M5) + D-glucuronate | periplasm | - | - | -
Diclofenac Acyl Glucuronide beta-glucuronidase  extracellular, periplasmatic | Diclofenac Acyl Glucuronide + Water -> Diclofenac + D-glucuronate + proton | periplasm | - | - | -
Di-N-Desethylamiodarone Glucuronide Conjugate (DDEA_Glc) beta-glucuronidase  extracellular, periplasmatic | Di-N-Desethylamiodarone Glucuronide Conjugate (DDEA_Glc) + Water -> Di-N-Desethylamiodarone (DDEA) + D-glucuronate | periplasm | - | - | -
Desmethylastemozole Glucuronide beta-glucuronidase  extracellular, periplasmatic | Desmethylastemozole Glucuronide + Water -> Desmethylastemizole + D-glucuronate | periplasm | - | - | -
Cytidine Deaminase (Gemcitabine) | Gemcitabine + Water + proton -> 2,2-Difluorodeoxyuridine + Ammonium | cytosol | - | 997892.3.4206.peg | -
Digoxin 16-Glucuronide beta-glucuronidase  extracellular, periplasmatic | Digoxin 16-Glucuronide + Water -> Digoxin + D-glucuronate + proton | periplasm | - | - | -
Deleobuvir Glucuronide beta-glucuronidase  extracellular, periplasmatic | Deleobuvir Glucuronide + Water -> Deleobuvir + D-glucuronate + 2 proton | periplasm | - | - | -
Donepezil Metabolite M11 beta-glucuronidase  extracellular, periplasmatic | Donepezil Metabolite M11 + Water -> 6-O-Desmethyldonepezil + D-glucuronate | periplasm | - | - | -
Donepezil Metabolite M12 beta-glucuronidase  extracellular, periplasmatic | Donepezil Metabolite M12 + Water -> 5-O-Desmethyl Donepezil + D-glucuronate | periplasm | - | - | -
Donepezil Metabolite M13 beta-glucuronidase  extracellular, periplasmatic | Donepezil Metabolite M13 + Water -> Donepezil Metabolite M9 + D-glucuronate | periplasm | - | - | -
Donepezil Metabolite M14 beta-glucuronidase  extracellular, periplasmatic | Donepezil Metabolite M14 + Water -> Donepezil Metabolite M9 + D-glucuronate | periplasm | - | - | -
Etravarine Dihydroxylated Glucuronide beta-glucuronidase  extracellular, periplasmatic | Etravarine Dihydroxylated Glucuronide + Water -> Etravarine Dihydroxylated (M4, M5, M6) + D-glucuronate + proton | periplasm | - | - | -
Dihydroxyvoriconazole Glucuronide beta-glucuronidase  extracellular, periplasmatic | Dihydroxyvoriconazole Glucuronide + Water -> Dihydroxyvoriconazole + D-glucuronate + proton | periplasm | - | - | -
Dextrorphan O-Glucuronide beta-glucuronidase  extracellular, periplasmatic | Dextrorphan O-Glucuronide + Water -> Dextrorphan + D-glucuronate + proton | periplasm | - | - | -
Efavirenz Glucuronide beta-glucuronidase  extracellular, periplasmatic | Efavirenz Glucuronide + Water -> Efavirenz + D-glucuronate + proton | periplasm | - | - | -
Eltrombopag Glucuronide (M2) beta-glucuronidase  extracellular, periplasmatic | Eltrombopag Glucuronide (M2) + Water -> Eltrombopag + D-glucuronate + proton | periplasm | - | - | -
Eltrombopag M4 (Glucuronide Conjugate) beta-glucuronidase  extracellular, periplasmatic | Eltrombopag M4 (Glucuronide Conjugate) + Water -> D-glucuronate + proton + Sb_Y (Intermediate Of M4) | periplasm | - | - | -
Estradiol-17-glucuronide beta-glucuronidase  extracellular, periplasmatic | 17beta-estradiol 3-glucosiduronic acid + Water -> Estradiol c + D-glucuronate + proton | periplasm | - | - | -
Estriol-16-glucuronide beta-glucuronidase  extracellular, periplasmatic | 16-Glucuronide-estriol + Water -> Estriol c + D-glucuronate + proton | periplasm | - | - | -
Estrone-3-glucuronide beta-glucuronidase  extracellular, periplasmatic | estrone 3-glucosiduronic acid + Water -> Estrone cytosol + D-glucuronate + proton | periplasm | - | - | -
Ezetimibe Glucuronide beta-glucuronidase  extracellular, periplasmatic | Ezetimibe Glucuronide + Water -> Ezetimibe + D-glucuronate | periplasm | - | - | -
fluvstatin-glucuronide beta-glucuronidase  extracellular, periplasmatic | fluvstatin-glucuronide + Water -> fluvastatin + D-glucuronate | periplasm | - | - | -
des-isopropyl-dihydro-fluvastatin-tetranor-glucuronide beta-glucuronidase  extracellular, periplasmatic | des-isopropyl-dihydro-fluvastatin-tetranor-glucuronide + Water -> des-isopropyl-dihydro-fluvastatin-tetranor + D-glucuronate | periplasm | - | - | -
B-Galactosidase (Lactulose), Extracellular, periplasmatic | Water + Lactulose -> D-Fructose + D-Galactose | periplasm | - | - | -
Glycocholate hydrolysis by bile salt hydrolase (EC 3.5.1.24), periplasmatic | glycocholate + Water -> Cholate + Glycine + proton | periplasm | - | - | -
Galantamine Glucuronide beta-glucuronidase  extracellular, periplasmatic | Galantamine Glucuronide + Water -> D-glucuronate + Galantamine | periplasm | - | - | -
Gemfibrozil 1-O-Beta-Glucuronide beta-glucuronidase  extracellular, periplasmatic | Gemfibrozil 1-O-Beta-Glucuronide + Water -> D-glucuronate + Gemfibrozil + proton | periplasm | - | - | -
M3 Glucuronide beta-glucuronidase  extracellular, periplasmatic | M3 Glucuronide + Water -> D-glucuronate + Gemfibrozil M3 (Benzoic Acid Metabolite) + proton | periplasm | - | - | -
M2 Glucuronide beta-glucuronidase  extracellular, periplasmatic | M2 Glucuronide + Water -> D-glucuronate + Gemfibrozil M2 (Benzyl Alcohol Metabolite) + proton | periplasm | - | - | -
M1 Glucuronide beta-glucuronidase  extracellular, periplasmatic | M1 Glucuronide + Water -> D-glucuronate + Gemfibrozil M1 (4-Ring Hydroxylated Metabolite) + proton | periplasm | - | - | -
glucuronide-thiomethyl-acetaminophen conjugate beta-glucuronidase  extracellular, periplasmatic | glucuronide-thiomethyl-acetaminophen conjugate + Water -> D-glucuronate + thiomethyl-conjugate-acetaminophen | periplasm | - | - | -
H+/K+ Gastric/Non-Gastric P-ATPase And ABC ATPase, periplasmatic | ATP [cytosol] + Water [cytosol] + potassium [periplasm] -> ADP [cytosol] + proton [periplasm] + potassium [cytosol] + hydrogenphosphate [cytosol] | several | 3.6.3.10, 3.6.3.12 | - | -
Hesperetin 3 7-Diglucuronide beta-glucuronidase  extracellular, periplasmatic | Water + Hesperetin 3,7-Diglucuronide -> D-glucuronate + Hesperetin 3-O-Glucuronide (Aglycone Of Hesperidin) | periplasm | - | - | -
Hesperetin 3-O-Glucuronide (Aglycone Of Hesperidin) beta-glucuronidase  extracellular, periplasmatic | Water + Hesperetin 3-O-Glucuronide (Aglycone Of Hesperidin) -> D-glucuronate + Hesperetin | periplasm | - | - | -
Hesperetin 3 7-Diglucuronide beta-glucuronidase  extracellular, periplasmatic | Water + Hesperetin 3,7-Diglucuronide -> D-glucuronate + Hesperetin 7-O-Glucuronide (Aglycone Of Hesperidin) | periplasm | - | - | -
Hesperetin 7-O-Glucuronide (Aglycone Of Hesperidin) beta-glucuronidase  extracellular, periplasmatic | Water + Hesperetin 7-O-Glucuronide (Aglycone Of Hesperidin) -> D-glucuronate + Hesperetin | periplasm | - | - | -
Hesperetin 3-O-Glucuronide 7-Sulfate beta-glucuronidase  extracellular, periplasmatic | Water + Hesperetin 3-O-Glucuronide 7-Sulfate -> D-glucuronate + proton + Hesperetin 7-O-Sulfate | periplasm | - | - | -
Hesperetin 7-O-Glucuronide 3-Sulfate beta-glucuronidase  extracellular, periplasmatic | Water + Hesperetin 7-O-Glucuronide 3-Sulfate -> D-glucuronate + proton + Hesperetin 3-O-Sulfate | periplasm | - | - | -
ibuprofen acyl glucuronide beta-glucuronidase  extracellular, periplasmatic | Water + ibuprofen acyl glucuronide -> D-glucuronate + proton + ibuprofen-S | periplasm | - | - | -
Indomethacin Glucuronide beta-glucuronidase  extracellular, periplasmatic | Water + Indomethacin Glucuronide -> D-glucuronate + proton + Indomethacin | periplasm | - | - | -
Indanyl Glucuronide M1 beta-glucuronidase  extracellular, periplasmatic | Water + Indanyl Glucuronide M1 -> D-glucuronate + proton + Indinavir | periplasm | - | - | -
Isosorbide 5-Mononitrate 2-Beta-D-Glucuronide beta-glucuronidase  extracellular, periplasmatic | Water + Isosorbide 5-Mononitrate 2-Beta-D-Glucuronide -> D-glucuronate + Isosorbide 5-Mononitrate | periplasm | - | - | -
Ketoprofen Glucuronide beta-glucuronidase  extracellular, periplasmatic | Water + Ketoprofen Glucuronide -> D-glucuronate + proton + Ketoprofen (2-(3-Benzoylphenyl)Propionic Acid) | periplasm | - | - | -
Losartan-N1-glucuronide beta-glucuronidase  extracellular, periplasmatic | Water + Losartan-N1-glucuronide -> D-glucuronate + proton + Losartan | periplasm | - | - | -
Losartan-M4 (glucuronide derivative) beta-glucuronidase  extracellular, periplasmatic | Water + Losartan-M4 (glucuronide derivative) -> D-glucuronate + proton + Losartan-E3174/ losartan-M6 | periplasm | - | - | -
Losartan-N2-glucuronide / Losartan-M7 beta-glucuronidase  extracellular, periplasmatic | Water + Losartan-N2-glucuronide / Losartan-M7 -> D-glucuronate + proton + Losartan | periplasm | - | - | -
Midazolam-glucuronide beta-glucuronidase  extracellular, periplasmatic | Water + Midazolam-Glucuronide -> D-glucuronate + Midazolam | periplasm | - | - | -
Midazolam Glucuronide beta-glucuronidase  extracellular, periplasmatic | Water + Midazolam Glucuronide -> D-glucuronate + Midazolam | periplasm | - | - | -
Misonidazole Glucuronide beta-glucuronidase  extracellular, periplasmatic | Water + Misonidazole Glucuronide -> D-glucuronate + Misonidazole | periplasm | - | - | -
Morphine 3-Glucuronide beta-glucuronidase  extracellular, periplasmatic | Water + Morphine 3-Glucuronide -> D-glucuronate + proton + Morphine | periplasm | - | - | -
Morphine 6-Glucuronide beta-glucuronidase  extracellular, periplasmatic | Water + Morphine 6-Glucuronide -> D-glucuronate + proton + Morphine | periplasm | - | - | -
Metronidazole Beta-D-Glucuronide beta-glucuronidase  extracellular, periplasmatic | Water + Metronidazole Beta-D-Glucuronide -> D-glucuronate + Metronidazole | periplasm | - | - | -
Nisoldipine (M5) Glucuronide beta-glucuronidase  extracellular, periplasmatic | Water + Nisoldipine (M5) Glucuronide -> D-glucuronate + proton + Nisoldipine (M5) | periplasm | - | - | -
Norverapamil Glucuronide beta-glucuronidase  extracellular, periplasmatic | Water + proton + Norverapamil Glucuronide -> D-glucuronate + Norverapamil | periplasm | - | - | -
Nitrazepam Microbiota nitroreduction | 3 proton + 3 Nicotinamide adenine dinucleotide phosphate - reduced + Nitrazepam, Benzalin, Neozepam <-> 7-Amino Nitrozepam + 2 Water + 3 Nicotinamide adenine dinucleotide phosphate | cytosol | - | 997892.3.1437.peg | -
N-Hydroxylated Phenacetin Glucuronide beta-glucuronidase  extracellular, periplasmatic | N-Hydroxylated Phenacetin Glucuronide + Water -> N-Hydroxylated Phenacetin + D-glucuronate | periplasm | - | - | -
O-Desmethylepigalantamine Glucuronide beta-glucuronidase  extracellular, periplasmatic | Water + O-Desmethylepigalantamine Glucuronide -> D-glucuronate + O-Desmethylepigalantamine | periplasm | - | - | -
O-Desmethylgalantamine Glucuronide beta-glucuronidase  extracellular, periplasmatic | Water + O-Desmethylgalantamine Glucuronide -> D-glucuronate + O-Desmethylgalantamine | periplasm | - | - | -
Etravarine Monohydroxylated Glucuronide (M7) beta-glucuronidase  extracellular, periplasmatic | Water + Etravarine Monohydroxylated Glucuronide (M7) -> D-glucuronate + proton + Etravarine Monohydroxylated (M1, M2, M3) | periplasm | - | - | -
Phenobarbital O-Glucuronide beta-glucuronidase  extracellular, periplasmatic | Water + Phenobarbital O-Glucuronide -> D-glucuronate + P-Hydroxyphenobarbital | periplasm | - | - | -
3-(3-hydroxyphenyl)propionate glucuronide beta-glucuronidase  extracellular, periplasmatic | Water + 3-(3-Hydroxyphenyl)Propionate Glucuronide -> D-glucuronate + p-hydroxyphenylpropionic acid | periplasm | - | - | -
Phenacetin Glucuronide beta-glucuronidase  extracellular, periplasmatic | Water + Phenacetin Glucuronide -> N-Hydroxylated Phenacetin + D-glucuronate | periplasm | - | - | -
Probenecid Acyl Beta-D-Glucuronide beta-glucuronidase  extracellular, periplasmatic | Water + Probenecid Acyl Beta-D-Glucuronide -> D-glucuronate + proton + Probenecid | periplasm | - | - | -
Prontosil Glucuronide beta-glucuronidase  extracellular, periplasmatic | Water + Prontosil Glucuronide -> D-glucuronate + Prontosil | periplasm | - | - | -
Propranolol Glucuronide beta-glucuronidase  extracellular, periplasmatic | Water + Propranolol Glucuronide -> D-glucuronate + Propranolol | periplasm | - | - | -
Paroxetine Mii Glucuronide beta-glucuronidase  extracellular, periplasmatic | Water + Paroxetine Mii Glucuronide -> D-glucuronate + proton + Paroxetine Mii | periplasm | - | - | -
Paroxetine Mi Glucuronide beta-glucuronidase  extracellular, periplasmatic | Water + Paroxetine Mi Glucuronide -> D-glucuronate + proton + Paroxetine Mi | periplasm | - | - | -
pitavastatin-glucuronide beta-glucuronidase  extracellular, periplasmatic | 2 Water + pitavastatin-glucuronide -> 2 D-glucuronate + 2 proton + pitavastatin | periplasm | - | - | -
pravastatin glucuronide beta-glucuronidase  extracellular, periplasmatic | Water + pravastatin glucuronide -> D-glucuronate + pravastatin | periplasm | - | - | -
Pyrimidine-Nucleoside Phosphorylase (Brivudine) | 2 Brivudine + O2 + 2 hydrogenphosphate -> 2 (E)-5-(2-Bromovinyl)Uracil + 2 alpha-D-Ribose 1-phosphate | cytosol | - | 997892.3.622_17.peg | -
Pyrimidine-Nucleoside Phosphorylase (Sorivudine) | hydrogenphosphate + Sorivudine -> (E)-5-(2-Bromovinyl)Uracil + alpha-D-Ribose 1-phosphate | cytosol | - | 997892.3.622_17.peg | -
Lactam N-Glucuronide Of R406 beta-glucuronidase  extracellular, periplasmatic | Water + Lactam N-Glucuronide Of R406 -> D-glucuronate + proton + R406 | periplasm | - | - | -
Glucuronide R529 beta-glucuronidase  extracellular, periplasmatic | Water + Glucuronide R529 -> D-glucuronate + proton + R529 | periplasm | - | - | -
Regorafenib-glucuronide beta-glucuronidase  extracellular, periplasmatic | Water + regorafenib-N-ß-glucuronide -> D-glucuronate + proton + Regorafenib | periplasm | - | - | -
Repaglinide Acyl-Beta-D-Glucuronide beta-glucuronidase  extracellular, periplasmatic | Water + Repaglinide Acyl-Beta-D-Glucuronide -> D-glucuronate + proton + Repaglinide | periplasm | - | - | -
SKF 104557 Carbamyl Glucuronide beta-glucuronidase  extracellular, periplasmatic | Water + SKF 104557 Carbamyl Glucuronide -> Carbon dioxide + D-glucuronate + proton + SKF 104557 (N-Despropyl Ropinirole) | periplasm | - | - | -
SKF 96990 Glucuronide beta-glucuronidase  extracellular, periplasmatic | Water + SKF 96990 Glucuronide -> D-glucuronate + SKF 96990 | periplasm | - | - | -
SKF 89124 Glucuronide beta-glucuronidase  extracellular, periplasmatic | Water + SKF 89124 Glucuronide -> D-glucuronate + Hydroxy Ropinirole | periplasm | - | - | -
rosuvastatin-glucuronide beta-glucuronidase  extracellular, periplasmatic | 2 Water + rosuvastatin-glucuronide -> 2 D-glucuronate + 2 proton + rosuvastatin | periplasm | - | - | -
R-6-Hydroxywarfarin Glucuronate beta-glucuronidase  extracellular, periplasmatic | R-6-Hydroxywarfarin Glucuronate + Water -> R-6-Hydroxywarfarin + D-glucuronate + 2 proton | periplasm | - | - | -
R-7-Hydroxy Warfarin Glucuronate beta-glucuronidase  extracellular, periplasmatic | R-7-Hydroxy Warfarin Glucuronate + Water -> R-7-Hydroxywarfarin + D-glucuronate + 2 proton | periplasm | - | - | -
R-8-Hydroxywarfarin Glucuronate beta-glucuronidase  extracellular, periplasmatic | R-8-Hydroxywarfarin Glucuronate + Water -> R-8-Hydroxywarfarin + D-glucuronate + 2 proton | periplasm | - | - | -
SCH 488128 beta-glucuronidase  extracellular, periplasmatic | Water + SCH 488128 -> Ezetimibe + D-glucuronate | periplasm | - | - | -
SCH 57871 Glucuronide beta-glucuronidase  extracellular, periplasmatic | Water + SCH 57871 Glucuronide -> D-glucuronate + SCH 57871 | periplasm | - | - | -
Nw 1689 Acyl Glucuronide beta-glucuronidase  extracellular, periplasmatic | Water + Nw 1689 Acyl Glucuronide -> D-glucuronate + proton + Nw 1689 (N-Dealkylated Safinamide) | periplasm | - | - | -
Sulfathiazole Glucuronide beta-glucuronidase  extracellular, periplasmatic | Water + Sulfathiazole Glucuronide -> D-glucuronate + Sulfathiazole | periplasm | - | - | -
simvastatin-acyl-glucuronide beta-glucuronidase  extracellular, periplasmatic | Water + simvastatin-acyl-glucuronide -> D-glucuronate + proton + simvastatin dihydroxy acid form | periplasm | - | - | -
2-Sulfamoylacetylphenol Glucuronide beta-glucuronidase  extracellular, periplasmatic | Water + 2-Sulfamoylacetylphenol Glucuronide -> D-glucuronate + proton + 2-Sulfamoylacetylphenol | periplasm | - | - | -
SN38 glucuronide beta-glucuronidase  extracellular, periplasmatic | Water + SN38 glucuronide -> D-glucuronate + proton + SN-38 | periplasm | - | - | -
Sulfinpyrazone Glucuronide beta-glucuronidase  extracellular, periplasmatic | Water + Sulfinpyrazone Glucuronide -> D-glucuronate + Sulfinpyrazone | periplasm | - | - | -
Sulfinpyrazone Sulfone Glucuronide beta-glucuronidase  extracellular, periplasmatic | Water + Sulfinpyrazone Sulfone Glucuronide -> D-glucuronate + Sulfinpyrazone Sulfone | periplasm | - | - | -
Sitagliptin M3 (Ether Glucuronide Conjugate Of A Hydroxylated Derivative) beta-glucuronidase  extracellular, periplasmatic | Water + Sitagliptin M3 (Ether Glucuronide Conjugate Of A Hydroxylated Derivative) -> D-glucuronate + Sitagliptin | periplasm | - | - | -
Sitagliptin M4 (N-Carbomyl Glucuronide Conjugate) beta-glucuronidase  extracellular, periplasmatic | Water + proton + Sitagliptin M4 (N-Carbomyl Glucuronide Conjugate) -> Carbon dioxide + D-glucuronate + Sitagliptin | periplasm | - | - | -
S-4-Hydroxywarfarin Glucuronate beta-glucuronidase  extracellular, periplasmatic | S-4-Hydroxywarfarin Glucuronate + Water -> S-4-Hydroxywarfarin + D-glucuronate + 2 proton | periplasm | - | - | -
S-6-Hydroxywarfarin Glucuronate beta-glucuronidase  extracellular, periplasmatic | S-6-Hydroxywarfarin Glucuronate + Water -> S-6-Hydroxywarfarin + D-glucuronate + 2 proton | periplasm | - | - | -
N-(2-Methyl-3-Chlorophenyl)-Anthranilic Acid beta-glucuronidase  extracellular, periplasmatic | Water + N-(2-Methyl-3-Chlorophenyl)-Anthranilic Acid -> D-glucuronate + proton + Tolfenamic Acid | periplasm | - | - | -
Troglitazone Glucuronide beta-glucuronidase  extracellular, periplasmatic | Water + Troglitazone Glucuronide -> D-glucuronate + Troglitazone | periplasm | - | - | -
N-(2-Hydroxymethyl-3-Chlorophenyl)-Anthranilic Acid beta-glucuronidase  extracellular, periplasmatic | Water + N-(2-Hydroxymethyl-3-Chlorophenyl)-Anthranilic Acid -> D-glucuronate + proton + Tolfenamic Acid 2 | periplasm | - | - | -
N-(2-Hydroxymethyl-3-Chloro-4-Hydroxyphenyl)-Anthranilic Acid beta-glucuronidase  extracellular, periplasmatic | Water + N-(2-Hydroxymethyl-3-Chloro-4-Hydroxyphenyl)-Anthranilic Acid -> D-glucuronate + proton + Tolfenamic Acid 2A | periplasm | - | - | -
N-(2-Formyl-3-Chlorophenyl) Anthranilic Acid beta-glucuronidase  extracellular, periplasmatic | Water + N-(2-Formyl-3-Chlorophenyl) Anthranilic Acid -> D-glucuronate + proton + Tolfenamic Acid 3 | periplasm | - | - | -
Tolfenamic Acid M4A beta-glucuronidase  extracellular, periplasmatic | Water + Tolfenamic Acid M4A -> D-glucuronate + proton + Tolfenamic Acid 1A | periplasm | - | - | -
N-(2-Methyl-3- Chloro-4-Hydroxyphenyl)-Anthranilic Acid beta-glucuronidase  extracellular, periplasmatic | Water + N-(2-Methyl-3- Chloro-4-Hydroxyphenyl)-Anthranilic Acid -> D-glucuronate + proton + Tolfenamic Acid 1A | periplasm | - | - | -
Tolfenamic Acid M5A beta-glucuronidase  extracellular, periplasmatic | Water + Tolfenamic Acid M5A -> D-glucuronate + Tolfenamic Acid 1B | periplasm | - | - | -
Tolfenamic Acid M5B beta-glucuronidase  extracellular, periplasmatic | Water + Tolfenamic Acid M5B -> D-glucuronate + N-(2-Methyl-3-Chloro-5-Hydroxyphenyl)-Anthranilic Acid | periplasm | - | - | -
N-(2-Methyl-3-Chloro-5-Hydroxyphenyl)-Anthranilic Acid beta-glucuronidase  extracellular, periplasmatic | Water + N-(2-Methyl-3-Chloro-5-Hydroxyphenyl)-Anthranilic Acid -> D-glucuronate + proton + Tolfenamic Acid 1B | periplasm | - | - | -
N-(2-Carboxy-3-Chlorophenyl)-Anthranilic Acid beta-glucuronidase  extracellular, periplasmatic | Water + N-(2-Carboxy-3-Chlorophenyl)-Anthranilic Acid -> D-glucuronate + proton + Tolfenamic Acid 4 | periplasm | - | - | -
N-(2-Methyl-3-Chloro-4-Metoxyphenyl)-Anthranilic Acid beta-glucuronidase  extracellular, periplasmatic | Water + N-(2-Methyl-3-Chloro-4-Metoxyphenyl)-Anthranilic Acid -> D-glucuronate + proton + Tolfenamic Acid 1X | periplasm | - | - | -
Telmisartan Glucuronide beta-glucuronidase  extracellular, periplasmatic | Water + Telmisartan Glucuronide -> D-glucuronate + proton + Telmisartan | periplasm | - | - | -
Tolcapone N-Acetyl Amino Glucuronide beta-glucuronidase  extracellular, periplasmatic | Water + Tolcapone N-Acetyl Amino Glucuronide -> D-glucuronate + Tolcapone N-Acetyl Amino Metabolite | periplasm | - | - | -
Tolcapone Amine Glucuronide beta-glucuronidase  extracellular, periplasmatic | Water + Tolcapone Amine Glucuronide -> D-glucuronate + Tolcapone Amine Derivative | periplasm | - | - | -
Tolcapone 3-Beta-D-Glucuronide beta-glucuronidase  extracellular, periplasmatic | Water + Tolcapone 3-Beta-D-Glucuronide -> D-glucuronate + Tolcapone | periplasm | - | - | -
Tempol 1-O-Glucuronide And 4-O-Glucoside beta-glucuronidase  extracellular, periplasmatic | Water + Tempol 1-O-Glucuronide And 4-O-Glucoside -> D-glucuronate + proton + Tempol 4-O-Glucoside | periplasm | - | - | -
Tempol 4-O-Glucuronide beta-glucuronidase  extracellular, periplasmatic | Water + Tempol 4-O-Glucuronide -> D-glucuronate + proton + Tempol Hydroxylamine | periplasm | - | - | -
thiomethyl-sulphoxide-acetaminophen-glucuronide beta-glucuronidase  extracellular, periplasmatic | Water + thiomethyl-sulphoxide-acetaminophen-glucuronide -> D-glucuronate + thiomethyl-sulphoxide-conjugate-acetaminophen | periplasm | - | - | -
Xylan degradation, assumed extracellular, periplasmatic | 527 Water + Oat spelt xylan -> 528 aldehydo-D-xylose | periplasm | - | - | -
Eltrombopag M3 (Glucuronide Conjugate) beta-glucuronidase  extracellular, periplasmatic | 2 S-Adenosyl-L-homocysteine [cytosol] + Eltrombopag M3 (Glucuronide Conjugate) [periplasm] + 4 proton [cytosol] + 2 Nicotinamide adenine dinucleotide - reduced [cytosol] -> 2 S-Adenosyl-L-methionine [cytosol] + D-glucuronate [periplasm] + 2 Nicotinamide adenine dinucleotide [cytosol] + Sb-611855 (Intermediate Of M3) [periplasm] | several | - | - | -
glucuronide-conjugate of 3-methoxy-acetaminophen beta-glucuronidase  extracellular, periplasmatic | S-Adenosyl-L-methionine [cytosol] + glucuronide-conjugate of 3-methoxy-acetaminophen [periplasm] + Water [periplasm] -> 3-methoxy-acetaminophen [periplasm] + S-Adenosyl-L-homocysteine [cytosol] + D-glucuronate [periplasm] + proton [periplasm] | several | - | - | -